One subsystem of yeast801 (daiki-ida/FastKnock), a genome-scale metabolic model of Saccharomyces cerevisiae S288C: 41 reactions and 8 genes.

1. peroxisomal acyl-CoA thioesterase, EC 3.1.2.2
   decanoyl-CoA + H2O => CoA + decanoate + H+  (peroxisome)
   Genes: TES1
   Evidence: PMID 10092594

2. peroxisomal acyl-CoA thioesterase, EC 3.1.2.2
   H2O + lauroyl-CoA => CoA + H+ + laurate  (peroxisome)
   Genes: TES1
   Evidence: PMID 10092594

3. peroxisomal acyl-CoA thioesterase, EC 3.1.2.2
   H2O + palmitoyl-CoA => CoA + H+ + palmitate  (peroxisome)
   Genes: TES1
   Evidence: PMID 10092594

4. peroxisomal acyl-CoA thioesterase, EC 3.1.2.2
   H2O + myristoyl-CoA => CoA + H+ + myristate  (peroxisome)
   Genes: TES1
   Evidence: PMID 10092594

5. peroxisomal acyl-CoA thioesterase, EC 3.1.2.2
   H2O + stearoyl-CoA => CoA + H+ + stearate  (peroxisome)
   Genes: TES1
   Evidence: PMID 10092594

6. peroxisomal acyl-CoA thioesterase, EC 3.1.2.2
   H2O + octanoyl-CoA => CoA + H+ + octanoate  (peroxisome)
   Genes: TES1
   Evidence: PMID 10092594

7. enoyl-ACP reductase (butanoyl-ACP), EC 1.3.1.104
   H+ + NADPH + trans-but-2-enoyl-ACP => NADP(+) + butanoyl-ACP  (mitochondrion)
   Genes: ETR1
   Evidence: PMID 11509667

8. enoyl-ACP reductase (hexanoyl-ACP), EC 1.3.1.104
   H+ + NADPH + trans-hex-2-enoyl-ACP => NADP(+) + hexanoyl-ACP  (mitochondrion)
   Genes: ETR1
   Evidence: PMID 11509667

9. enoyl-ACP reductase (octanoyl-ACP), EC 1.3.1.104
   H+ + NADPH + trans-oct-2-enoyl-ACP => NADP(+) + octanoyl-ACP  (mitochondrion)
   Genes: ETR1
   Evidence: PMID 11509667

10. elongase I (3-oxotetradecanoyl-CoA), EC 2.3.1.199
   lauroyl-CoA + malonyl-CoA + H+ => CO2 + CoA + 3-oxotetradecanoyl-CoA  (endoplasmic reticulum membrane)
   Genes: ELO1
   Evidence: PMID 22345606

11. B-ketoacyl-CoA reductase ((S)-3-hydroxytetradecanoyl-CoA), EC 1.1.1.330
   H+ + 3-oxotetradecanoyl-CoA + NADPH => NADP(+) + (S)-3-hydroxytetradecanoyl-CoA  (endoplasmic reticulum membrane)
   Genes: IFA38
   Evidence: PMID 22345606

12. B-hydroxyacyl-CoA dehydratase (trans-tetradec-2-enoyl-CoA), EC 4.2.1.134
   (S)-3-hydroxytetradecanoyl-CoA <=> H2O + trans-tetradec-2-enoyl-CoA  (endoplasmic reticulum membrane)
   Genes: PHS1
   Evidence: PMID 22345606

13. trans-2-enoyl-CoA reductase (n-C14:0CoA), EC 1.3.1.93
   H+ + NADPH + trans-tetradec-2-enoyl-CoA => myristoyl-CoA + NADP(+)  (endoplasmic reticulum membrane)
   Genes: TSC13
   Evidence: PMID 22345606

14. elongase I (3-oxopalmitoyl-CoA), EC 2.3.1.199
   malonyl-CoA + H+ + myristoyl-CoA => CO2 + CoA + 3-oxopalmitoyl-CoA  (endoplasmic reticulum membrane)
   Genes: ELO1
   Evidence: PMID 22345606

15. B-ketoacyl-CoA reductase ((S)-3-hydroxypalmitoyl-CoA), EC 1.1.1.330
   H+ + 3-oxopalmitoyl-CoA + NADPH => NADP(+) + (S)-3-hydroxypalmitoyl-CoA  (endoplasmic reticulum membrane)
   Genes: IFA38
   Evidence: PMID 22345606

16. B-hydroxyacyl-CoA dehydratase (trans-hexadec-2-enoyl-CoA), EC 4.2.1.134
   (S)-3-hydroxypalmitoyl-CoA <=> H2O + trans-hexadec-2-enoyl-CoA  (endoplasmic reticulum membrane)
   Genes: PHS1
   Evidence: PMID 22345606

17. trans-2-enoyl-CoA reductase (n-C16:0CoA), EC 1.3.1.93
   H+ + NADPH + trans-hexadec-2-enoyl-CoA => palmitoyl-CoA + NADP(+)  (endoplasmic reticulum membrane)
   Genes: TSC13
   Evidence: PMID 22345606

18. elongase II (3-oxooctadecanoyl-CoA), EC 2.3.1.199
   malonyl-CoA + H+ + palmitoyl-CoA => CO2 + CoA + 3-oxooctadecanoyl-CoA  (endoplasmic reticulum membrane)
   Genes: ELO2
   Evidence: PMID 22345606

19. B-ketoacyl-CoA reductase (3-hydroxyoctadecanoyl-CoA), EC 1.1.1.330
   H+ + 3-oxooctadecanoyl-CoA + NADPH => NADP(+) + 3-hydroxyoctadecanoyl-CoA  (endoplasmic reticulum membrane)
   Genes: IFA38
   Evidence: PMID 22345606

20. B-hydroxyacyl-CoA dehydratase (trans-octadec-2-enoyl-CoA), EC 4.2.1.134
   3-hydroxyoctadecanoyl-CoA <=> H2O + trans-octadec-2-enoyl-CoA  (endoplasmic reticulum membrane)
   Genes: PHS1
   Evidence: PMID 22345606

21. trans-2-enoyl-CoA reductase (n-C18:0CoA), EC 1.3.1.93
   H+ + NADPH + trans-octadec-2-enoyl-CoA => stearoyl-CoA + NADP(+)  (endoplasmic reticulum membrane)
   Genes: TSC13
   Evidence: PMID 22345606

22. elongase II or III (3-oxoicosanoyl-CoA), EC 2.3.1.199
   malonyl-CoA + H+ + stearoyl-CoA => CO2 + CoA + 3-oxoicosanoyl-CoA  (endoplasmic reticulum membrane)
   Genes: ELO2 or ELO3
   Evidence: PMID 22345606

23. B-ketoacyl-CoA reductase (3-hydroxyicosanoyl-CoA), EC 1.1.1.330
   H+ + 3-oxoicosanoyl-CoA + NADPH => NADP(+) + 3-hydroxyicosanoyl-CoA  (endoplasmic reticulum membrane)
   Genes: IFA38
   Evidence: PMID 22345606

24. B-hydroxyacyl-CoA dehydratase (trans-icos-2-enoyl-CoA), EC 4.2.1.134
   3-hydroxyicosanoyl-CoA <=> H2O + trans-icos-2-enoyl-CoA  (endoplasmic reticulum membrane)
   Genes: PHS1
   Evidence: PMID 22345606

25. trans-2-enoyl-CoA reductase (n-C20:0CoA), EC 1.3.1.93
   H+ + NADPH + trans-icos-2-enoyl-CoA => icosanoyl-CoA + NADP(+)  (endoplasmic reticulum membrane)
   Genes: TSC13
   Evidence: PMID 22345606

26. elongase II or III (3-oxodocosanoyl-CoA), EC 2.3.1.199
   malonyl-CoA + H+ + icosanoyl-CoA => CO2 + CoA + 3-oxodocosanoyl-CoA  (endoplasmic reticulum membrane)
   Genes: ELO2 or ELO3
   Evidence: PMID 22345606

27. B-ketoacyl-CoA reductase (3-hydroxydocosanoyl-CoA), EC 1.1.1.330
   H+ + 3-oxodocosanoyl-CoA + NADPH => NADP(+) + 3-hydroxydocosanoyl-CoA  (endoplasmic reticulum membrane)
   Genes: IFA38
   Evidence: PMID 22345606

28. B-hydroxyacyl-CoA dehydratase (trans-docos-2-enoyl-CoA), EC 4.2.1.134
   3-hydroxydocosanoyl-CoA <=> H2O + trans-docos-2-enoyl-CoA  (endoplasmic reticulum membrane)
   Genes: PHS1
   Evidence: PMID 22345606

29. trans-2-enoyl-CoA reductase (n-C22:0CoA), EC 1.3.1.93
   H+ + NADPH + trans-docos-2-enoyl-CoA => docosanoyl-CoA + NADP(+)  (endoplasmic reticulum membrane)
   Genes: TSC13
   Evidence: PMID 22345606

30. elongase II or III (3-oxotetracosanoyl-CoA), EC 2.3.1.199
   malonyl-CoA + H+ + docosanoyl-CoA => CO2 + CoA + 3-oxotetracosanoyl-CoA  (endoplasmic reticulum membrane)
   Genes: ELO2 or ELO3
   Evidence: PMID 22345606

31. B-ketoacyl-CoA reductase (3-hydroxytetracosanoyl-CoA), EC 1.1.1.330
   H+ + 3-oxotetracosanoyl-CoA + NADPH => NADP(+) + 3-hydroxytetracosanoyl-CoA  (endoplasmic reticulum membrane)
   Genes: IFA38
   Evidence: PMID 22345606

32. B-hydroxyacyl-CoA dehydratase (trans-tetracos-2-enoyl-CoA), EC 4.2.1.134
   3-hydroxytetracosanoyl-CoA <=> H2O + trans-tetracos-2-enoyl-CoA  (endoplasmic reticulum membrane)
   Genes: PHS1
   Evidence: PMID 22345606

33. trans-2-enoyl-CoA reductase (n-C24:0CoA), EC 1.3.1.93
   H+ + NADPH + trans-tetracos-2-enoyl-CoA => tetracosanoyl-CoA + NADP(+)  (endoplasmic reticulum membrane)
   Genes: TSC13
   Evidence: PMID 22345606

34. elongase III (3-oxohexacosanoyl-CoA), EC 2.3.1.199
   malonyl-CoA + H+ + tetracosanoyl-CoA => CO2 + CoA + 3-oxohexacosanoyl-CoA  (endoplasmic reticulum membrane)
   Genes: ELO3
   Evidence: PMID 22345606

35. B-ketoacyl-CoA reductase ((S)-3-hydroxyhexacosanoyl-CoA), EC 1.1.1.330
   H+ + 3-oxohexacosanoyl-CoA + NADPH => NADP(+) + (S)-3-hydroxyhexacosanoyl-CoA  (endoplasmic reticulum membrane)
   Genes: IFA38
   Evidence: PMID 22345606

36. B-hydroxyacyl-CoA dehydratase (trans-hexacos-2-enoyl-CoA), EC 4.2.1.134
   (S)-3-hydroxyhexacosanoyl-CoA <=> H2O + trans-hexacos-2-enoyl-CoA  (endoplasmic reticulum membrane)
   Genes: PHS1
   Evidence: PMID 22345606

37. trans-2-enoyl-CoA reductase (n-C26:0CoA), EC 1.3.1.93
   H+ + NADPH + trans-hexacos-2-enoyl-CoA => NADP(+) + hexacosanoyl-CoA  (endoplasmic reticulum membrane)
   Genes: TSC13
   Evidence: PMID 22345606

38. peroxisomal acyl-CoA thioesterase (4:0), EC 3.1.2.2
   H2O + butanoyl-CoA => CoA + H+ + butyrate  (peroxisome)
   Genes: TES1
   Evidence: PMID 16490786

39. peroxisomal acyl-CoA thioesterase (6:0), EC 3.1.2.2
   H2O + hexanoyl-CoA => CoA + H+ + hexanoate  (peroxisome)
   Genes: TES1
   Evidence: PMID 16490786

40. peroxisomal acyl-CoA thioesterase (16:1), EC 3.1.2.2
   H2O + palmitoleoyl-CoA(4-) => CoA + H+ + palmitoleate  (peroxisome)
   Genes: TES1
   Evidence: PMID 16490786

41. peroxisomal acyl-CoA thioesterase (18:1), EC 3.1.2.2
   H2O + oleoyl-CoA => CoA + H+ + oleate  (peroxisome)
   Genes: TES1
   Evidence: PMID 16490786

Genes: TES1, ETR1, ELO1, ELO2, ELO3, IFA38, PHS1, TSC13

Subsystem: Fatty acid elongation